One subsystem of lane121s003995_shovill (franciscozorrilla/soil_auxo), a genome-scale metabolic model of an organism or community that the file does not name: 3 reactions.
The model file names no subsystems; reactions are grouped by the subsystem or pathway that their identifiers have in BiGG, VMH, KEGG or MetaCyc, so a group may be only a fragment of its pathway.

- 2,5-diketo-D-gluconate + H+ + NADPH → 2-Dehydro-D-gluconate + NADP+ in the cytosol. 2 5 diketo D gluconate reductase, no gene assigned.
- 2 5 Dioxopentanoate + H2O + NADP+ ⇌ 2-Oxoglutarate + 2 H+ + NADPH in the cytosol. Ketoglutarate semialdehyde dehydrogenase, no gene assigned.
- D-Galacturonate + H2O + NAD+ ⇌ D-Galactarate + 2 H+ + NADH in the cytosol. Galacturonate dehydrogenase, no gene assigned.

Subsystem: Alternate Carbon, Ascorbate and Aldarate Metabolism